# Cardiolipin Biosynthesis CL(i-14:0/i-13:0/i-13:0/a-21:0) (SMP0062099, PW063051)

Organism: Homo sapiens
Category: Disease

## Reactions and transport
1. NADH + Dihydroxyacetone phosphate + Hydrogen Ion => NAD + Glycerol 3-phosphate; catalyst: Glycerol-3-phosphate dehydrogenase [NAD(+)], cytoplasmic (GPD1)
2. Isotetradecanoyl-CoA + Glycerol 3-phosphate => Coenzyme A + LPA(i-14:0/0:0); catalyst: Glycerol-3-phosphate acyltransferase 1, mitochondrial (GPAM)
3. LPA(i-14:0/0:0) + Isotridecanoyl-CoA => PA(i-14:0/i-13:0) + Coenzyme A; catalyst: 1-acyl-sn-glycerol-3-phosphate acyltransferase epsilon (AGPAT5)
4. PA(i-14:0/i-13:0) + Cytidine triphosphate => CDP-DG(i-14:0/i-13:0) + Pyrophosphate; catalyst: Phosphatidate cytidylyltransferase 2 (CDS2); EC 2.7.7.41
5. CDP-DG(i-14:0/i-13:0) + Glycerol 3-phosphate => Cytidine monophosphate + PGP(i-14:0/i-13:0); catalyst: CDP-diacylglycerol--glycerol-3-phosphate 3-phosphatidyltransferase, mitochondrial (PGS1); EC 2.7.8.5
6. Water + PGP(i-14:0/i-13:0) => PG(i-14:0/i-13:0) + Phosphate; catalyst: Phosphatidylglycerophosphatase and protein-tyrosine phosphatase 1 (PTPMT1)
7. PG(i-14:0/i-13:0) + CDP-DG(i-13:0/a-21:0) => Cytidine monophosphate + CL(i-14:0/i-13:0/i-13:0/a-21:0); catalyst: Cardiolipin synthase (CRLS1)

## Linked pathways
Glycolysis via Dihydroxyacetone phosphate

## Proteins
Phosphatidate cytidylyltransferase 2 (CDS2, O95674); Cardiolipin synthase (CRLS1, Q9UJA2); CDP-diacylglycerol--glycerol-3-phosphate 3-phosphatidyltransferase, mitochondrial (PGS1, Q32NB8); Glycerol-3-phosphate acyltransferase 1, mitochondrial (GPAM, Q9HCL2); Glycerol-3-phosphate dehydrogenase [NAD(+)], cytoplasmic (GPD1, P21695); Phosphatidylglycerophosphatase and protein-tyrosine phosphatase 1 (PTPMT1, Q8WUK0); 1-acyl-sn-glycerol-3-phosphate acyltransferase epsilon (AGPAT5, Q9NUQ2)

## Metabolites
CDP-DG(i-13:0/a-21:0); CDP-DG(i-14:0/i-13:0); CL(i-14:0/i-13:0/i-13:0/a-21:0); Coenzyme A; Cytidine monophosphate; Cytidine triphosphate; Dihydroxyacetone phosphate; Glycerol 3-phosphate; Hydrogen Ion; Isotetradecanoyl-CoA; Isotridecanoyl-CoA; LPA(i-14:0/0:0); NAD; NADH; PA(i-14:0/i-13:0); PG(i-14:0/i-13:0); PGP(i-14:0/i-13:0); Phosphate; Pyrophosphate; Water

## Summary
Cardiolipin (CL) is an important component of the inner mitochondrial membrane where it constitutes about 20% of the total lipid composition. It is essential for the optimal function of numerous enzymes that are involved in mitochondrial energy metabolism. (Wikipedia) Cardiolipin biosynthesis occurs mainly in the mitochondria, but there also exists an alternative synthesis route for CDP-diacylglycerol that takes place in the endoplasmic reticulum. This second route may supplement this pathway. All membrane-localized enzymes are coloured dark green in the image. First, dihydroxyacetone phosphate (or glycerone phosphate) from glycolysis is used by the cytosolic enzyme glycerol-3-phosphate dehydrogenase [NAD(+)] to synthesize sn-glycerol 3-phosphate. Second, the mitochondrial outer membrane enzyme glycerol-3-phosphate acyltransferase esterifies an acyl-group to the sn-1 position of sn-glycerol 3-phosphate to form 1-acyl-sn-glycerol 3-phosphate (lysophosphatidic acid or LPA). Third, the enzyme 1-acyl-sn-glycerol-3-phosphate acyltransferase converts LPA into phosphatidic acid (PA or 1,2-diacyl-sn-glycerol 3-phosphate) by esterifying an acyl-group to the sn-2 position of the glycerol backbone. PA is then transferred to the inner mitochondrial membrane to continue cardiolipin synthesis. Fourth, magnesium-dependent phosphatidate cytidylyltransferase catalyzes the conversion of PA into CDP-diacylglycerol. Fifth, CDP-diacylglycerol--glycerol-3-phosphate 3-phosphatidyltransferase synthesizes phosphatidylglycerophosphate (PGP). Sixth, phosphatidylglycerophosphatase and protein-tyrosine phosphatase dephosphorylates PGP to form phosphatidylglycerol (PG). Last, cardiolipin synthase catalyzes the synthesis of cardiolipin by transferring a phosphatidyl group from a second CDP-diacylglycerol to PG. It requires a divalent metal cation cofactor. Newly synthesized cardiolipins undergo remodeling, a process carried out by the enzyme tafazzin. A mutated tafazzin gene disrupts this post-synthetic remodeling and causes Barth syndrome (BTHS), an X-linked human disease (PMID: 16973164). BTHS patients seem to lack acyl specificity and consequently, many potential cardiolipin species can exist (PMID: 16226238).

## References
PMID 16678169, PMID 21173190, PMID 22409430, PMID 18238778, PMID 16460752, PMID 24549054, PMID 7772607, PMID 14702039, PMID 17974005